Lysine degradation in an organism or community that the file does not name
Subsystem of Automatically generated from KEGG database (eljungqvist/eciGEL), a genome-scale metabolic model of an organism or community that the file does not name. It holds 7 reactions and 4 genes.

- Butanoyl-CoA + Acetoacetate ⇌ Butanoic acid + Acetoacetyl-CoA in the cytosol. Butanoyl-CoA:acetoacetate CoA-transferase (EC 2.8.3.9), encoded by IB49_01875. Included by getKEGGModelForOrganism (using HMMs)
- H2O + 5-Aminopentanamide → Ammonia + H+ + 5-Aminopentanoate in the cytosol. 5-aminopentanamide amidohydrolase (EC 3.5.1.30), encoded by IB49_15035. Included by getKEGGModelForOrganism (using HMMs)
- 2-Oxoglutarate + 5-Aminopentanoate ⇌ L-Glutamate + 5-Oxopentanoate in the cytosol. 5-aminopentanoate:2-oxoglutarate aminotransferase (EC 2.6.1.48), encoded by IB49_11235. Included by getKEGGModelForOrganism (using HMMs)
- 2-Oxoglutarate + Cadaverine ⇌ L-Glutamate + 5-Aminopentanal in the cytosol. cadaverine:2-oxoglutarate aminotransferase (EC 2.6.1.82), encoded by IB49_11235. Included by getKEGGModelForOrganism (using HMMs)
- H2O + NAD+ + 5-Aminopentanal → NADH + 2 H+ + 5-Aminopentanoate in the cytosol. 5-aminopentanal:NAD+ 1-oxidoreductase (EC 1.2.1.19), encoded by IB49_05715. Included by getKEGGModelForOrganism (using HMMs)
- H2O + NAD+ + 5-Oxopentanoate → NADH + 2 H+ + Glutarate in the cytosol. glutarate-semialdehyde:NAD+ oxidoreductase (EC 1.2.1.20), encoded by IB49_05715. Included by getKEGGModelForOrganism (using HMMs)
- H2O + NAD+ + 4-Trimethylammoniobutanal → NADH + 2 H+ + 4-Trimethylammoniobutanoate in the cytosol. 4-Trimethylammoniobutanal:NAD+ 1-oxidoreductase; (EC 1.2.1.3, 1.2.1.47), encoded by IB49_05715. Included by getKEGGModelForOrganism (using HMMs)